Transport, periplasmatic in Klebsiella pneumoniae 646 1568 (part 2 of 2)
Subsystem of AGORA2 Klebsiella pneumoniae 646 1568, a genome-scale metabolic model of Klebsiella pneumoniae 646 1568, version 2.01. It holds 494 reactions.
Reactions are grouped by the subsystem they have in other AGORA2 strains.

246. Glycylproline diffusion extracellular to periplasm
   Glycylproline [extracellular] ⇌ Glycylproline [periplasm]

247. Glycyl-L-proline transport via ABC system, periplasmatic
   ATP [cytoplasm] + Glycylproline [periplasm] + H2O [cytoplasm] → ADP [cytoplasm] + Glycylproline [cytoplasm] + H+ [cytoplasm] + phosphate [cytoplasm]

248. Glycyl-L-tyrosine diffusion extracellular to periplasm
   Glycyl-L-tyrosine [extracellular] ⇌ Glycyl-L-tyrosine [periplasm]

249. Glycyl-L-tyrosine transport via ABC system, periplasmatic
   ATP [cytoplasm] + Glycyl-L-tyrosine [periplasm] + H2O [cytoplasm] → ADP [cytoplasm] + Glycyl-L-tyrosine [cytoplasm] + H+ [cytoplasm] + phosphate [cytoplasm]

250. Glycine diffusion extracellular to periplasm
   Glycine [extracellular] ⇌ Glycine [periplasm]

251. Glycine Reversible Transport via Proton Symport, periplasmatic
   Glycine [periplasm] + H+ [periplasm] ⇌ Glycine [cytoplasm] + H+ [cytoplasm]

252. Guanosine diffusion extracellular to periplasm
   Guanosine [extracellular] ⇌ Guanosine [periplasm]

253. Guanosine Transport in via Proton Symport Reversible, periplasmatic
   Guanosine [periplasm] + H+ [periplasm] ⇌ Guanosine [cytoplasm] + H+ [cytoplasm]

254. Water diffusion extracellular to periplasm
   H2O [extracellular] ⇌ H2O [periplasm]

255. H2O Transport via Diffusion, periplasmatic
   H2O [periplasm] ⇌ H2O [cytoplasm]

256. hydrogen transport, periplasmatic
   Hydrogen [cytoplasm] ⇌ Hydrogen [periplasm]

257. Hydrogen diffusion extracellular to periplasm
   Hydrogen [extracellular] ⇌ Hydrogen [periplasm]

258. Hexadecanoate (n-C16:0) diffusion extracellular to periplasm
   Hexadecanoate (n-C16:0) [extracellular] ⇌ Hexadecanoate (n-C16:0) [periplasm]

259. Hexadecanoate transport via proton symport, periplasmatic
   H+ [periplasm] + Hexadecanoate (n-C16:0) [periplasm] → H+ [cytoplasm] + Hexadecanoate (n-C16:0) [cytoplasm]

260. hexanesulfonate diffusion extracellular to periplasm
   hexanesulfonate [extracellular] ⇌ hexanesulfonate [periplasm]

261. hexanesulfonate transport via ABC system, periplasmatic
   ATP [cytoplasm] + H2O [cytoplasm] + hexanesulfonate [periplasm] → ADP [cytoplasm] + H+ [cytoplasm] + hexanesulfonate [cytoplasm] + phosphate [cytoplasm]

262. Mercury (Hg+2) ABC transporter, periplasmatic
   ATP [cytoplasm] + H2O [cytoplasm] + Hg2+ [cytoplasm] → ADP [cytoplasm] + H+ [cytoplasm] + Hg2+ [periplasm] + phosphate [cytoplasm]

263. Hg2+ diffusion extracellular to periplasm
   Hg2+ [extracellular] ⇌ Hg2+ [periplasm]

264. L-histidine diffusion extracellular to periplasm
   L-histidine [extracellular] ⇌ L-histidine [periplasm]

265. Transport of L-Histidine by Y+ Transporter, periplasmatic
   L-histidine [cytoplasm] ⇌ L-histidine [periplasm]

266. L-histidine transport via ABC system, periplasmatic, EC 3.6.3.21
   ATP [cytoplasm] + H2O [cytoplasm] + L-histidine [periplasm] → ADP [cytoplasm] + H+ [cytoplasm] + L-histidine [cytoplasm] + phosphate [cytoplasm]

267. L histidine transport in via proton symport, periplasmatic
   H+ [periplasm] + L-histidine [periplasm] → H+ [cytoplasm] + L-histidine [cytoplasm]

268. Hypoxanthine diffusion extracellular to periplasm
   Hypoxanthine [extracellular] ⇌ Hypoxanthine [periplasm]

269. Hypoxanthine transport irreversible, periplasmatic
   Hypoxanthine [periplasm] → Hypoxanthine [cytoplasm]

270. proton diffusion extracellular to periplasm
   H+ [extracellular] ⇌ H+ [periplasm]

271. L-isoleucine diffusion extracellular to periplasm
   L-isoleucine [extracellular] ⇌ L-isoleucine [periplasm]

272. L-isoleucine transport via ABC system, periplasmatic
   ATP [cytoplasm] + H2O [cytoplasm] + L-isoleucine [periplasm] → ADP [cytoplasm] + H+ [cytoplasm] + L-isoleucine [cytoplasm] + phosphate [cytoplasm]

273. L-isoleucine reversible transport via proton symport, periplasmatic
   H+ [periplasm] + L-isoleucine [periplasm] ⇌ H+ [cytoplasm] + L-isoleucine [cytoplasm]

274. Transport of L-Isoleucine  via Sodium Symport, periplasmatic
   L-isoleucine [periplasm] + Sodium [periplasm] → L-isoleucine [cytoplasm] + Sodium [cytoplasm]

275. myo-inositol diffusion extracellular to periplasm
   myo-inositol [extracellular] ⇌ myo-inositol [periplasm]

276. Transport of Inositol via Proton Symport, periplasmatic
   H+ [periplasm] + myo-inositol [periplasm] ⇌ H+ [cytoplasm] + myo-inositol [cytoplasm]

277. Inosine diffusion extracellular to periplasm
   Inosine [extracellular] ⇌ Inosine [periplasm]

278. Inosine Transport in via Proton Symport, Reversible, periplasmatic
   H+ [periplasm] + Inosine [periplasm] ⇌ H+ [cytoplasm] + Inosine [cytoplasm]

279. Isethionic acid diffusion extracellular to periplasm
   Isethionic acid [extracellular] ⇌ Isethionic acid [periplasm]

280. isethionate transport via ABC system, periplasmatic
   ATP [cytoplasm] + H2O [cytoplasm] + Isethionic acid [periplasm] → ADP [cytoplasm] + H+ [cytoplasm] + Isethionic acid [cytoplasm] + phosphate [cytoplasm]

281. Isoniazid diffusion extracellular to periplasm
   Isoniazid [extracellular] ⇌ Isoniazid [periplasm]

282. Isoniazid permease, periplasmatic
   Isoniazid [periplasm] ⇌ Isoniazid [cytoplasm]

283. Kestopentaose (4 fru, 1 glc inulin-type fructo-oligosaccharide) diffusion extracellular to periplasm
   Kestopentaose (4 fru, 1 glc inulin-type fructo-oligosaccharide) [extracellular] ⇌ Kestopentaose (4 fru, 1 glc inulin-type fructo-oligosaccharide) [periplasm]

284. Kestotetraose (3 fru, 1 glc inulin-type fructo-oligosaccharide) diffusion extracellular to periplasm
   Kestotetraose (3 fru, 1 glc inulin-type fructo-oligosaccharide) [extracellular] ⇌ Kestotetraose (3 fru, 1 glc inulin-type fructo-oligosaccharide) [periplasm]

285. Kestose (2 fru, 1 glc inulin-type fructo-oligosaccharide) diffusion extracellular to periplasm
   Kestose (2 fru, 1 glc inulin-type fructo-oligosaccharide) [extracellular] ⇌ Kestose (2 fru, 1 glc inulin-type fructo-oligosaccharide) [periplasm]

286. potassium diffusion extracellular to periplasm
   potassium [extracellular] ⇌ potassium [periplasm]

287. potassium transport via uniport reversible (facilitated diffusion), periplasmatic
   potassium [periplasm] ⇌ potassium [cytoplasm]

288. potassium proton antiporter irreversible, periplasmatic
   H+ [periplasm] + potassium [cytoplasm] → H+ [cytoplasm] + potassium [periplasm]

289. Lactulose diffusion extracellular to periplasm
   Lactulose [extracellular] ⇌ Lactulose [periplasm]

290. Lactulose transport via proton symport, periplasmatic
   H+ [periplasm] + Lactulose [periplasm] ⇌ H+ [cytoplasm] + Lactulose [cytoplasm]

291. D-lactate diffusion extracellular to periplasm
   D-lactate [extracellular] ⇌ D-lactate [periplasm]

292. D-Lactate Transport via Proton Symport, periplasmatic
   H+ [periplasm] + D-lactate [periplasm] ⇌ H+ [cytoplasm] + D-lactate [cytoplasm]

293. L-lactate diffusion extracellular to periplasm
   L-lactate [extracellular] ⇌ L-lactate [periplasm]

294. L-Lactate Reversible Transport via Proton Symport, periplasmatic
   H+ [periplasm] + L-lactate [periplasm] ⇌ H+ [cytoplasm] + L-lactate [cytoplasm]

295. Lactose diffusion extracellular to periplasm
   Lactose [extracellular] ⇌ Lactose [periplasm]

296. lactose transport via ABC system (import), periplasmatic
   ATP [cytoplasm] + H2O [cytoplasm] + Lactose [periplasm] → ADP [cytoplasm] + H+ [cytoplasm] + Lactose [cytoplasm] + phosphate [cytoplasm]

297. Lactose transport via proton symport, periplasmatic
   H+ [periplasm] + Lactose [periplasm] ⇌ H+ [cytoplasm] + Lactose [cytoplasm]

298. L-cysteate(1-) diffusion extracellular to periplasm
   L-cysteate(1-) [extracellular] ⇌ L-cysteate(1-) [periplasm]

299. L-cysteate transport via ABC system, periplasmatic
   L-cysteate(1-) [periplasm] + ATP [cytoplasm] + H2O [cytoplasm] → L-cysteate(1-) [cytoplasm] + ADP [cytoplasm] + H+ [cytoplasm] + phosphate [cytoplasm]

300. L-leucine diffusion extracellular to periplasm
   L-leucine [extracellular] ⇌ L-leucine [periplasm]

301. L-leucine transport via ABC system, periplasmatic
   ATP [cytoplasm] + H2O [cytoplasm] + L-leucine [periplasm] → ADP [cytoplasm] + H+ [cytoplasm] + L-leucine [cytoplasm] + phosphate [cytoplasm]

302. L-leucine reversible transport via proton symport, periplasmatic
   H+ [periplasm] + L-leucine [periplasm] ⇌ H+ [cytoplasm] + L-leucine [cytoplasm]

303. Transport of L-Leucine via Sodium Symport, periplasmatic
   L-leucine [periplasm] + Sodium [periplasm] → L-leucine [cytoplasm] + Sodium [cytoplasm]

304. Glycodeoxycholic Acid diffusion extracellular to periplasm
   Glycodeoxycholic Acid [extracellular] ⇌ Glycodeoxycholic Acid [periplasm]

305. Maltohexaose diffusion extracellular to periplasm
   Maltohexaose [extracellular] ⇌ Maltohexaose [periplasm]

306. maltohexaose transport via ABC system, periplasmatic
   ATP [cytoplasm] + H2O [cytoplasm] + Maltohexaose [periplasm] → ADP [cytoplasm] + H+ [cytoplasm] + Maltohexaose [cytoplasm] + phosphate [cytoplasm]

307. maltotriose diffusion extracellular to periplasm
   maltotriose [extracellular] ⇌ maltotriose [periplasm]

308. Maltotriose transport via ABC system, periplasmatic, EC 3.6.3
   ATP [cytoplasm] + H2O [cytoplasm] + maltotriose [periplasm] → ADP [cytoplasm] + H+ [cytoplasm] + maltotriose [cytoplasm] + phosphate [cytoplasm]

309. Maltose diffusion extracellular to periplasm
   Maltose [extracellular] ⇌ Maltose [periplasm]

310. maltose transport via ABC system, periplasmatic, EC 3.6.3.19
   ATP [cytoplasm] + H2O [cytoplasm] + Maltose [periplasm] → ADP [cytoplasm] + H+ [cytoplasm] + Maltose [cytoplasm] + phosphate [cytoplasm]

311. maltose transport via PEP:Pyr PTS, periplasmatic
   Maltose [periplasm] + Phosphoenolpyruvate [cytoplasm] → Maltose 6-phosphate [cytoplasm] + Pyruvate [cytoplasm]

312. (S)-malate(2-) diffusion extracellular to periplasm
   L-malate [extracellular] ⇌ L-malate [periplasm]

313. na1[c]/malate symporter, periplasmatic
   L-malate [periplasm] + Sodium [periplasm] ⇌ L-malate [cytoplasm] + Sodium [cytoplasm]

314. L-malate reversible transport via proton symport, periplasmatic
   H+ [periplasm] + L-malate [periplasm] ⇌ H+ [cytoplasm] + L-malate [cytoplasm]

315. Malate transport via proton symport (2 H), periplasmatic
   2 H+ [periplasm] + L-malate [periplasm] → 2 H+ [cytoplasm] + L-malate [cytoplasm]

316. D-Mannose 6-phosphate diffusion extracellular to periplasm
   D-Mannose 6-phosphate [extracellular] ⇌ D-Mannose 6-phosphate [periplasm]

317. Mannose-6-phosphate transport via phosphate antiport, periplasmatic
   D-Mannose 6-phosphate [periplasm] + 2 phosphate [cytoplasm] → D-Mannose 6-phosphate [cytoplasm] + 2 phosphate [periplasm]

318. mannotriose (beta-1,4) diffusion extracellular to periplasm
   mannotriose (beta-1,4) [extracellular] ⇌ mannotriose (beta-1,4) [periplasm]

319. mannotriose transport via ABC transporter, periplasmatic
   ATP [cytoplasm] + H2O [cytoplasm] + mannotriose (beta-1,4) [periplasm] → ADP [cytoplasm] + H+ [cytoplasm] + mannotriose (beta-1,4) [cytoplasm] + phosphate [cytoplasm]

320. D-Mannose diffusion extracellular to periplasm
   D-Mannose [extracellular] ⇌ D-Mannose [periplasm]

321. mannose transport via ABC transporter, periplasmatic
   ATP [cytoplasm] + H2O [cytoplasm] + D-Mannose [periplasm] → ADP [cytoplasm] + H+ [cytoplasm] + D-Mannose [cytoplasm] + phosphate [cytoplasm]

322. D-mannose transport via PEP:Pyr PTS, periplasmatic
   D-Mannose [periplasm] + Phosphoenolpyruvate [cytoplasm] → D-Mannose 6-phosphate [cytoplasm] + Pyruvate [cytoplasm]

323. Melibiose diffusion extracellular to periplasm
   Melibiose [extracellular] ⇌ Melibiose [periplasm]

324. melibiose transport via ABC system (import), periplasmatic
   ATP [cytoplasm] + H2O [cytoplasm] + Melibiose [periplasm] → ADP [cytoplasm] + H+ [cytoplasm] + Melibiose [cytoplasm] + phosphate [cytoplasm]

325. Melibiose transport in via symport, reversible, periplasmatic
   H+ [periplasm] + Melibiose [periplasm] ⇌ H+ [cytoplasm] + Melibiose [cytoplasm]

326. methanol diffusion extracellular to periplasm
   methanol [extracellular] ⇌ methanol [periplasm]

327. Methanol Diffusion, periplasmatic
   methanol [periplasm] ⇌ methanol [cytoplasm]

328. L-methionyl-L-alanine diffusion extracellular to periplasm
   L-methionyl-L-alanine [extracellular] ⇌ L-methionyl-L-alanine [periplasm]

329. L-methionyl-L-alanine transport via ABC system, periplasmatic
   ATP [cytoplasm] + H2O [cytoplasm] + L-methionyl-L-alanine [periplasm] → ADP [cytoplasm] + H+ [cytoplasm] + L-methionyl-L-alanine [cytoplasm] + phosphate [cytoplasm]

330. L-methionine-R-sulfoxide diffusion extracellular to periplasm
   L-methionine-R-sulfoxide [extracellular] ⇌ L-methionine-R-sulfoxide [periplasm]

331. L-methionine R-oxide transport via ABC system, periplasmatic
   ATP [cytoplasm] + H2O [cytoplasm] + L-methionine-R-sulfoxide [periplasm] → ADP [cytoplasm] + H+ [cytoplasm] + L-methionine-R-sulfoxide [cytoplasm] + phosphate [cytoplasm]

332. L-Methionine Sulfoxide diffusion extracellular to periplasm
   L-Methionine Sulfoxide [extracellular] ⇌ L-Methionine Sulfoxide [periplasm]

333. L-methionine S-oxide transport via ABC system, periplasmatic
   ATP [cytoplasm] + H2O [cytoplasm] + L-Methionine Sulfoxide [periplasm] → ADP [cytoplasm] + H+ [cytoplasm] + L-Methionine Sulfoxide [cytoplasm] + phosphate [cytoplasm]

334. D-Methionine diffusion extracellular to periplasm
   D-Methionine [extracellular] ⇌ D-Methionine [periplasm]

335. D-methionine transport via ABC system, periplasmatic
   ATP [cytoplasm] + H2O [cytoplasm] + D-Methionine [periplasm] → ADP [cytoplasm] + H+ [cytoplasm] + D-Methionine [cytoplasm] + phosphate [cytoplasm]

336. L-methionine diffusion extracellular to periplasm
   L-methionine [extracellular] ⇌ L-methionine [periplasm]

337. L-methionine transport via ABC system, periplasmatic
   ATP [cytoplasm] + H2O [cytoplasm] + L-methionine [periplasm] → ADP [cytoplasm] + H+ [cytoplasm] + L-methionine [cytoplasm] + phosphate [cytoplasm]

338. magnesium diffusion extracellular to periplasm
   magnesium [extracellular] ⇌ magnesium [periplasm]

339. magnesium transport via ABC system, periplasmatic
   ATP [cytoplasm] + H2O [cytoplasm] + magnesium [periplasm] → ADP [cytoplasm] + H+ [cytoplasm] + magnesium [cytoplasm] + phosphate [cytoplasm]

340. magnesium transport in/out via permease (no H+), periplasmatic
   magnesium [cytoplasm] ⇌ magnesium [periplasm]

341. Menaquinone Secretion/ Uptake (Menaquinone 8), periplasmatic
   Menaquinone 8 [cytoplasm] ⇌ Menaquinone 8 [periplasm]

342. Menaquinone 8 diffusion extracellular to periplasm
   Menaquinone 8 [extracellular] ⇌ Menaquinone 8 [periplasm]

343. Facilitated Diffusion via Aquaporin into Extracellular Space, periplasmatic
   methylammonium [cytoplasm] ⇌ methylammonium [periplasm]

344. methylammonium diffusion extracellular to periplasm
   methylammonium [extracellular] ⇌ methylammonium [periplasm]

345. Mn2+ diffusion extracellular to periplasm
   Mn2+ [extracellular] ⇌ Mn2+ [periplasm]

346. manganese transport via ABC system, periplasmatic
   ATP [cytoplasm] + H2O [cytoplasm] + Mn2+ [periplasm] → ADP [cytoplasm] + H+ [cytoplasm] + Mn2+ [cytoplasm] + phosphate [cytoplasm]

347. manganese transport in via proton symport, periplasmatic
   H+ [periplasm] + Mn2+ [periplasm] → H+ [cytoplasm] + Mn2+ [cytoplasm]

348. D-Mannitol diffusion extracellular to periplasm
   D-Mannitol [extracellular] ⇌ D-Mannitol [periplasm]

349. mannitol transport via PEP:Pyr PTS, periplasmatic
   D-Mannitol [periplasm] + Phosphoenolpyruvate [cytoplasm] → D-Mannitol 1-phosphate [cytoplasm] + Pyruvate [cytoplasm]

350. 3-(n-Morpholino)Propanesulfonic Acid diffusion extracellular to periplasm
   3-(n-Morpholino)Propanesulfonic Acid [extracellular] ⇌ 3-(n-Morpholino)Propanesulfonic Acid [periplasm]

351. MOPS transport via ABC system, periplasmatic
   ATP [cytoplasm] + H2O [cytoplasm] + 3-(n-Morpholino)Propanesulfonic Acid [periplasm] → ADP [cytoplasm] + H+ [cytoplasm] + 3-(n-Morpholino)Propanesulfonic Acid [cytoplasm] + phosphate [cytoplasm]

352. methanesulfonate diffusion extracellular to periplasm
   methanesulfonate [extracellular] ⇌ methanesulfonate [periplasm]

353. methanesulfonate transport via ABC system (periplasm), periplasmatic
   ATP [cytoplasm] + H2O [cytoplasm] + methanesulfonate [periplasm] → ADP [cytoplasm] + H+ [cytoplasm] + methanesulfonate [cytoplasm] + phosphate [cytoplasm]

354. Sodium diffusion extracellular to periplasm
   Sodium [extracellular] ⇌ Sodium [periplasm]

355. Nicotinic acid transport by proton symport reversible, periplasmatic
   H+ [cytoplasm] + Nicotinate [cytoplasm] ⇌ H+ [periplasm] + Nicotinate [periplasm]

356. Nicotinate diffusion extracellular to periplasm
   Nicotinate [extracellular] ⇌ Nicotinate [periplasm]

357. sodium transport out via proton antiport, periplasmatic
   H+ [periplasm] + Sodium [cytoplasm] → H+ [cytoplasm] + Sodium [periplasm]

358. Nicotinamide transport by proton symport reversible, periplasmatic
   H+ [cytoplasm] + Nicotinamide [cytoplasm] ⇌ H+ [periplasm] + Nicotinamide [periplasm]

359. Nicotinamide diffusion extracellular to periplasm
   Nicotinamide [extracellular] ⇌ Nicotinamide [periplasm]

360. Nitrosochloramphenicol diffusion extracellular to periplasm
   Nitrosochloramphenicol [extracellular] ⇌ Nitrosochloramphenicol [periplasm]

361. Transport of Ammonium ion, periplasmatic
   Ammonium [periplasm] ⇌ Ammonium [cytoplasm]

362. Ammonium diffusion extracellular to periplasm
   Ammonium [extracellular] ⇌ Ammonium [periplasm]

363. nickel diffusion extracellular to periplasm
   nickel [extracellular] ⇌ nickel [periplasm]

364. nickel transport via ABC system, periplasmatic
   ATP [cytoplasm] + H2O [cytoplasm] + nickel [periplasm] → ADP [cytoplasm] + H+ [cytoplasm] + nickel [cytoplasm] + phosphate [cytoplasm]

365. NMN diffusion extracellular to periplasm
   NMN [extracellular] ⇌ NMN [periplasm]

366. NMN permease, periplasmatic
   NMN [periplasm] → NMN [cytoplasm]

367. Nitrite diffusion extracellular to periplasm
   Nitrite [extracellular] ⇌ Nitrite [periplasm]

368. nitrite transport in via proton symport, reversible, periplasmatic
   H+ [periplasm] + Nitrite [periplasm] ⇌ H+ [cytoplasm] + Nitrite [cytoplasm]

369. nitrate transport in via nitrite antiport, periplasmatic
   Nitrite [cytoplasm] + Nitrate [periplasm] → Nitrite [periplasm] + Nitrate [cytoplasm]

370. Nitrate diffusion extracellular to periplasm
   Nitrate [extracellular] ⇌ Nitrate [periplasm]

371. nitrate transport via ABC system, periplasmatic, EC 3.6.3.26
   ATP [cytoplasm] + H2O [cytoplasm] + Nitrate [periplasm] → ADP [cytoplasm] + H+ [cytoplasm] + Nitrate [cytoplasm] + phosphate [cytoplasm]

372. nitrate transport in via proton symport, periplasmatic
   H+ [periplasm] + Nitrate [periplasm] → H+ [cytoplasm] + Nitrate [cytoplasm]

373. Nitrazepam, Benzalin, Neozepam diffusion extracellular to periplasm
   Nitrazepam, Benzalin, Neozepam [extracellular] ⇌ Nitrazepam, Benzalin, Neozepam [periplasm]

374. O2 transport in via diffusion, periplasmatic
   O2 [periplasm] → O2 [cytoplasm]

375. O2 diffusion extracellular to periplasm
   O2 [extracellular] ⇌ O2 [periplasm]

376. octadecanoate (n-C18:0) diffusion extracellular to periplasm
   octadecanoate (n-C18:0) [extracellular] ⇌ octadecanoate (n-C18:0) [periplasm]

377. Octadecanoate transport via proton symport, periplasmatic
   H+ [periplasm] + octadecanoate (n-C18:0) [periplasm] → H+ [cytoplasm] + octadecanoate (n-C18:0) [cytoplasm]

378. Oxalate secretion by diffusion, periplasmatic
   oxalate(2-) [cytoplasm] → oxalate(2-) [periplasm]

379. oxalate(2-) diffusion extracellular to periplasm
   oxalate(2-) [extracellular] ⇌ oxalate(2-) [periplasm]

380. Lead diffusion extracellular to periplasm
   Lead [extracellular] ⇌ Lead [periplasm]

381. Lead (Pb+2) ABC transporter, periplasmatic
   ATP [cytoplasm] + H2O [cytoplasm] + Lead [cytoplasm] → ADP [cytoplasm] + H+ [cytoplasm] + Lead [periplasm] + phosphate [cytoplasm]

382. p-Cresol diffusion extracellular to periplasm
   p-Cresol [extracellular] ⇌ p-Cresol [periplasm]

383. p-cresol transport via proton symport, periplasmatic
   H+ [periplasm] + p-Cresol [periplasm] ⇌ H+ [cytoplasm] + p-Cresol [cytoplasm]

384. Protoheme diffusion extracellular to periplasm
   Protoheme [extracellular] ⇌ Protoheme [periplasm]

385. Heme transport via ABC system, periplasmatic
   ATP [cytoplasm] + H2O [cytoplasm] + Protoheme [periplasm] → ADP [cytoplasm] + H+ [cytoplasm] + Protoheme [cytoplasm] + phosphate [cytoplasm]

386. L-phenylalanine diffusion extracellular to periplasm
   L-phenylalanine [extracellular] ⇌ L-phenylalanine [periplasm]

387. L-phenylalanine transport via proton symport, periplasmatic
   H+ [periplasm] + L-phenylalanine [periplasm] → H+ [cytoplasm] + L-phenylalanine [cytoplasm]

388. Transport of L-Phenylalanine  via Diffusion, periplasmatic
   L-phenylalanine [periplasm] ⇌ L-phenylalanine [cytoplasm]

389. Pimelate diffusion extracellular to periplasm
   Pimelate [extracellular] ⇌ Pimelate [periplasm]

390. pimelate transport via diffusion, reversible, periplasmatic
   Pimelate [periplasm] ⇌ Pimelate [cytoplasm]

391. phosphate transport via ABC system, periplasmatic
   ATP [cytoplasm] + H2O [cytoplasm] + phosphate [periplasm] → ADP [cytoplasm] + H+ [cytoplasm] + 2 phosphate [cytoplasm]

392. PIt6b irreversible, periplasmatic
   H+ [periplasm] + phosphate [periplasm] → H+ [cytoplasm] + phosphate [cytoplasm]

393. PIt7ir, periplasmatic
   3 Sodium [periplasm] + phosphate [periplasm] → 3 Sodium [cytoplasm] + phosphate [cytoplasm]

394. hydrogenphosphate diffusion extracellular to periplasm
   phosphate [extracellular] ⇌ phosphate [periplasm]

395. (R)-Pantothenate diffusion extracellular to periplasm
   (R)-Pantothenate [extracellular] ⇌ (R)-Pantothenate [periplasm]

396. Pantothenate sodium symporter, periplasmatic
   Sodium [periplasm] + (R)-Pantothenate [periplasm] → Sodium [cytoplasm] + (R)-Pantothenate [cytoplasm]

397. Diphosphate exporter, periplasmatic
   Diphosphate [cytoplasm] → Diphosphate [periplasm]

398. Diphosphate diffusion extracellular to periplasm
   Diphosphate [extracellular] ⇌ Diphosphate [periplasm]

399. Phenylpropanoate diffusion extracellular to periplasm
   Phenylpropanoate [extracellular] ⇌ Phenylpropanoate [periplasm]

400. 3-phenylpropionate transport via proton symport, reversible, periplasmatic
   H+ [periplasm] + Phenylpropanoate [periplasm] ⇌ H+ [cytoplasm] + Phenylpropanoate [cytoplasm]

401. L-proline diffusion extracellular to periplasm
   L-proline [extracellular] ⇌ L-proline [periplasm]

402. Transport of Proline via Pat4, periplasmatic
   L-proline [periplasm] ⇌ L-proline [cytoplasm]

403. L-proline transport via ABC system, periplasmatic
   ATP [cytoplasm] + H2O [cytoplasm] + L-proline [periplasm] → ADP [cytoplasm] + H+ [cytoplasm] + phosphate [cytoplasm] + L-proline [cytoplasm]

404. L proline transport in via proton symport, periplasmatic
   H+ [periplasm] + L-proline [periplasm] → H+ [cytoplasm] + L-proline [cytoplasm]

405. Na+/Proline-L Symporter, periplasmatic
   Sodium [periplasm] + L-proline [periplasm] → Sodium [cytoplasm] + L-proline [cytoplasm]

406. Putrescine diffusion extracellular to periplasm
   Putrescine [extracellular] ⇌ Putrescine [periplasm]

407. Putrescine-ABC transport, periplasmatic, EC 3.6.3.31
   ATP [cytoplasm] + H2O [cytoplasm] + Putrescine [periplasm] → ADP [cytoplasm] + H+ [cytoplasm] + phosphate [cytoplasm] + Putrescine [cytoplasm]

408. R406 diffusion extracellular to periplasm
   R406 [extracellular] ⇌ R406 [periplasm]

409. R788 (Fostamatinib) diffusion extracellular to periplasm
   R788 (Fostamatinib) [extracellular] ⇌ R788 (Fostamatinib) [periplasm]

410. Raffinose diffusion extracellular to periplasm
   Raffinose [extracellular] ⇌ Raffinose [periplasm]

411. raffinose transport via ABC system (import), periplasmatic
   ATP [cytoplasm] + H2O [cytoplasm] + Raffinose [periplasm] → ADP [cytoplasm] + H+ [cytoplasm] + phosphate [cytoplasm] + Raffinose [cytoplasm]

412. Riboflavin diffusion extracellular to periplasm
   Riboflavin [extracellular] ⇌ Riboflavin [periplasm]

413. riboflavin transport in via proton symport reversible, periplasmatic
   H+ [periplasm] + Riboflavin [periplasm] ⇌ H+ [cytoplasm] + Riboflavin [cytoplasm]

414. D-ribose diffusion extracellular to periplasm
   D-ribose [extracellular] ⇌ D-ribose [periplasm]

415. D-ribose transport via ABC system, periplasmatic, EC 3.6.3.17
   ATP [cytoplasm] + H2O [cytoplasm] + D-ribose [periplasm] → ADP [cytoplasm] + H+ [cytoplasm] + phosphate [cytoplasm] + D-ribose [cytoplasm]

416. D-ribose transport out via ABC system, periplasmatic
   ATP [cytoplasm] + H2O [cytoplasm] + D-ribose [cytoplasm] → ADP [cytoplasm] + H+ [cytoplasm] + phosphate [cytoplasm] + D-ribose [periplasm]

417. L-Rhamnose diffusion extracellular to periplasm
   L-Rhamnose [extracellular] ⇌ L-Rhamnose [periplasm]

418. L-rhamnose transport via proton symport, periplasmatic
   H+ [periplasm] + L-Rhamnose [periplasm] ⇌ H+ [cytoplasm] + L-Rhamnose [cytoplasm]

419. Salicin diffusion extracellular to periplasm
   Salicin [extracellular] ⇌ Salicin [periplasm]

420. salicin transport via PEP:Pyr PTS, periplasmatic
   Phosphoenolpyruvate [cytoplasm] + Salicin [periplasm] → Pyruvate [cytoplasm] + Salicin 6-phosphate [cytoplasm]

421. D-glucitol diffusion extracellular to periplasm
   D-glucitol [extracellular] ⇌ D-glucitol [periplasm]

422. D sorbitol transport via PEPPyr PTS, periplasmatic
   Phosphoenolpyruvate [cytoplasm] + D-glucitol [periplasm] → Pyruvate [cytoplasm] + D-Sorbitol 6-phosphate [cytoplasm]

423. selenite diffusion extracellular to periplasm
   selenite [extracellular] ⇌ selenite [periplasm]

424. selenate diffusion extracellular to periplasm
   selenate [extracellular] ⇌ selenate [periplasm]

425. D-serine diffusion extracellular to periplasm
   D-serine [extracellular] ⇌ D-serine [periplasm]

426. d_Serine transport via proton symport, periplasmatic
   H+ [periplasm] + D-serine [periplasm] ⇌ H+ [cytoplasm] + D-serine [cytoplasm]

427. L-serine diffusion extracellular to periplasm
   L-serine [extracellular] ⇌ L-serine [periplasm]

428. Major Facilitator (Mfs) Tcdb:2.A.18.8.1, periplasmatic
   H+ [periplasm] + L-serine [periplasm] → H+ [cytoplasm] + L-serine [cytoplasm]

429. Major Facilitator (Mfs) Tcdb:2.A.1.44.1, periplasmatic
   L-serine [periplasm] ⇌ L-serine [cytoplasm]

430. Siroheme diffusion extracellular to periplasm
   Siroheme [extracellular] ⇌ Siroheme [periplasm]

431. Siroheme transport via ABC system, periplasmatic
   ATP [cytoplasm] + H2O [cytoplasm] + Siroheme [periplasm] → ADP [cytoplasm] + H+ [cytoplasm] + phosphate [cytoplasm] + Siroheme [cytoplasm]

432. sulfate diffusion extracellular to periplasm
   sulfate [extracellular] ⇌ sulfate [periplasm]

433. sulfate transport in via proton symport, periplasmatic
   H+ [periplasm] + sulfate [periplasm] ⇌ H+ [cytoplasm] + sulfate [cytoplasm]

434. sulfate transport via ABC system, periplasmatic, EC 3.6.3.25
   ATP [cytoplasm] + H2O [cytoplasm] + sulfate [periplasm] → ADP [cytoplasm] + H+ [cytoplasm] + phosphate [cytoplasm] + sulfate [cytoplasm]

435. Spermidine diffusion extracellular to periplasm
   Spermidine [extracellular] ⇌ Spermidine [periplasm]

436. spermidine transport via ABC system, periplasmatic, EC 3.6.3.31
   ATP [cytoplasm] + H2O [cytoplasm] + Spermidine [periplasm] → ADP [cytoplasm] + H+ [cytoplasm] + phosphate [cytoplasm] + Spermidine [cytoplasm]

437. L-Sorbose diffusion extracellular to periplasm
   L-Sorbose [extracellular] ⇌ L-Sorbose [periplasm]

438. L-sorbose transport via ABC system, periplasmatic
   ATP [cytoplasm] + H2O [cytoplasm] + L-Sorbose [periplasm] → ADP [cytoplasm] + H+ [cytoplasm] + phosphate [cytoplasm] + L-Sorbose [cytoplasm]

439. Stachyose diffusion extracellular to periplasm
   Stachyose [extracellular] ⇌ Stachyose [periplasm]

440. stachyose transport via ABC system (import), periplasmatic
   ATP [cytoplasm] + H2O [cytoplasm] + Stachyose [periplasm] → ADP [cytoplasm] + H+ [cytoplasm] + phosphate [cytoplasm] + Stachyose [cytoplasm]

441. Succinate diffusion extracellular to periplasm
   Succinate [extracellular] ⇌ Succinate [periplasm]

442. succinate transport via proton symport (2 H), periplasmatic
   2 H+ [periplasm] + Succinate [periplasm] → 2 H+ [cytoplasm] + Succinate [cytoplasm]

443. Succinate transport via diffusion, periplasmatic
   Succinate [cytoplasm] ⇌ Succinate [periplasm]

444. Succintate transport via proton symport (3 H), periplasmatic
   3 H+ [periplasm] + Succinate [periplasm] → 3 H+ [cytoplasm] + Succinate [cytoplasm]

445. Sucrose diffusion extracellular to periplasm
   Sucrose [extracellular] ⇌ Sucrose [periplasm]

446. sucrose transport via PEP:Pyr PTS, periplasmatic
   Phosphoenolpyruvate [cytoplasm] + Sucrose [periplasm] → Pyruvate [cytoplasm] + Sucrose 6-phosphate [cytoplasm]

447. sulfoacetate diffusion extracellular to periplasm
   sulfoacetate [extracellular] ⇌ sulfoacetate [periplasm]

448. sulfoacetate transport via ABC system, periplasmatic
   ATP [cytoplasm] + H2O [cytoplasm] + sulfoacetate [periplasm] → ADP [cytoplasm] + H+ [cytoplasm] + phosphate [cytoplasm] + sulfoacetate [cytoplasm]

449. Taurine diffusion extracellular to periplasm
   Taurine [extracellular] ⇌ Taurine [periplasm]

450. taurine transport via ABC system, periplasmatic, EC 3.6.3.36
   ATP [cytoplasm] + H2O [cytoplasm] + Taurine [periplasm] → ADP [cytoplasm] + H+ [cytoplasm] + phosphate [cytoplasm] + Taurine [cytoplasm]

451. Taurocholate diffusion extracellular to periplasm
   taurocholate [extracellular] ⇌ taurocholate [periplasm]

452. taurochenodeoxycholate diffusion extracellular to periplasm
   taurochenodeoxycholate [extracellular] ⇌ taurochenodeoxycholate [periplasm]

453. Taurodeoxycholic acid diffusion extracellular to periplasm
   Taurodeoxycholic acid [extracellular] ⇌ Taurodeoxycholic acid [periplasm]

454. Thiamin diffusion extracellular to periplasm
   Thiamin [extracellular] ⇌ Thiamin [periplasm]

455. thiamine transport via ABC system, periplasmatic
   ATP [cytoplasm] + H2O [cytoplasm] + Thiamin [periplasm] → ADP [cytoplasm] + H+ [cytoplasm] + phosphate [cytoplasm] + Thiamin [cytoplasm]

456. Thiamine Transport in via Proton Antiport, periplasmatic
   H+ [cytoplasm] + Thiamin [periplasm] ⇌ H+ [periplasm] + Thiamin [cytoplasm]

457. L-threonine diffusion extracellular to periplasm
   L-threonine [extracellular] ⇌ L-threonine [periplasm]

458. L-threonine reversible transport via proton symport, periplasmatic
   H+ [periplasm] + L-threonine [periplasm] ⇌ H+ [cytoplasm] + L-threonine [cytoplasm]

459. Thymidine diffusion extracellular to periplasm
   Thymidine [extracellular] ⇌ Thymidine [periplasm]

460. Thymidine Transport in via Proton Symport Reversible, periplasmatic
   H+ [periplasm] + Thymidine [periplasm] ⇌ H+ [cytoplasm] + Thymidine [cytoplasm]

461. Trimethylamine N-oxide diffusion extracellular to periplasm
   Trimethylamine N-oxide [extracellular] ⇌ Trimethylamine N-oxide [periplasm]

462. trimethylamine diffusion extracellular to periplasm
   trimethylamine [extracellular] ⇌ trimethylamine [periplasm]

463. Trimethylamine transport via proton symport, reversible, periplasmatic
   H+ [periplasm] + trimethylamine [periplasm] ⇌ H+ [cytoplasm] + trimethylamine [cytoplasm]

464. Trehalose diffusion extracellular to periplasm
   Trehalose [extracellular] ⇌ Trehalose [periplasm]

465. trehalose transport via PEP:Pyr PTS, periplasmatic, EC 2.7.1.69
   Phosphoenolpyruvate [cytoplasm] + Trehalose [periplasm] → Pyruvate [cytoplasm] + alpha,alpha-Trehalose 6-phosphate [cytoplasm]

466. L-tryptophan diffusion extracellular to periplasm
   L-tryptophan [extracellular] ⇌ L-tryptophan [periplasm]

467. L-tryptophan reversible transport via proton symport, periplasmatic
   H+ [periplasm] + L-tryptophan [periplasm] ⇌ H+ [cytoplasm] + L-tryptophan [cytoplasm]

468. thiosulfate(2-) diffusion extracellular to periplasm
   thiosulfate(2-) [extracellular] ⇌ thiosulfate(2-) [periplasm]

469. thiosulfate transport via ABC system, periplasmatic, EC 3.6.3.25
   ATP [cytoplasm] + H2O [cytoplasm] + thiosulfate(2-) [periplasm] → ADP [cytoplasm] + H+ [cytoplasm] + phosphate [cytoplasm] + thiosulfate(2-) [cytoplasm]

470. tetradecanoate (n-C14:0) diffusion extracellular to periplasm
   tetradecanoate (n-C14:0) [extracellular] ⇌ tetradecanoate (n-C14:0) [periplasm]

471. Tetradecanoate transport via proton symport, periplasmatic
   H+ [periplasm] + tetradecanoate (n-C14:0) [periplasm] → H+ [cytoplasm] + tetradecanoate (n-C14:0) [cytoplasm]

472. tyraminium diffusion extracellular to periplasm
   Tyramine [extracellular] ⇌ Tyramine [periplasm]

473. Tyramine transport in via proton symport reversible, periplasmatic
   H+ [periplasm] + Tyramine [periplasm] ⇌ H+ [cytoplasm] + Tyramine [cytoplasm]

474. L-tyrosine diffusion extracellular to periplasm
   L-tyrosine [extracellular] ⇌ L-tyrosine [periplasm]

475. L-tyrosine reversible transport via proton symport, periplasmatic
   H+ [periplasm] + L-tyrosine [periplasm] ⇌ H+ [cytoplasm] + L-tyrosine [cytoplasm]

476. uracil diffusion extracellular to periplasm
   uracil [extracellular] ⇌ uracil [periplasm]

477. uracil transport in via proton symport, periplasmatic
   H+ [periplasm] + uracil [periplasm] → H+ [cytoplasm] + uracil [cytoplasm]

478. Urea diffusion extracellular to periplasm
   Urea [extracellular] ⇌ Urea [periplasm]

479. Urea Transport via Facilitate Diffusion, periplasmatic
   Urea [periplasm] ⇌ Urea [cytoplasm]

480. Uridine diffusion extracellular to periplasm
   Uridine [extracellular] ⇌ Uridine [periplasm]

481. Uridine Transport in via Proton Symport Reversible, periplasmatic
   H+ [periplasm] + Uridine [periplasm] ⇌ H+ [cytoplasm] + Uridine [cytoplasm]

482. L-valine diffusion extracellular to periplasm
   L-valine [extracellular] ⇌ L-valine [periplasm]

483. L-valine transport via ABC system, periplasmatic
   ATP [cytoplasm] + H2O [cytoplasm] + L-valine [periplasm] → ADP [cytoplasm] + H+ [cytoplasm] + phosphate [cytoplasm] + L-valine [cytoplasm]

484. L-valine reversible transport via proton symport, periplasmatic
   H+ [periplasm] + L-valine [periplasm] ⇌ H+ [cytoplasm] + L-valine [cytoplasm]

485. L-Valine Transport in via Sodium Symport, periplasmatic
   Sodium [periplasm] + L-valine [periplasm] → Sodium [cytoplasm] + L-valine [cytoplasm]

486. Xanthine diffusion extracellular to periplasm
   Xanthine [extracellular] ⇌ Xanthine [periplasm]

487. xanthine transport in via proton symport, periplasmatic
   H+ [periplasm] + Xanthine [periplasm] → H+ [cytoplasm] + Xanthine [cytoplasm]

488. Xylooligosaccharide, xylotetraose diffusion extracellular to periplasm
   Xylooligosaccharide, xylotetraose [extracellular] ⇌ Xylooligosaccharide, xylotetraose [periplasm]

489. Xylotetraose transport via ABC system, periplasmatic
   ATP [cytoplasm] + H2O [cytoplasm] + Xylooligosaccharide, xylotetraose [periplasm] → ADP [cytoplasm] + H+ [cytoplasm] + phosphate [cytoplasm] + Xylooligosaccharide, xylotetraose [cytoplasm]

490. aldehydo-D-xylose diffusion extracellular to periplasm
   aldehydo-D-xylose [extracellular] ⇌ aldehydo-D-xylose [periplasm]

491. D-xylose transport via ABC system, periplasmatic
   ATP [cytoplasm] + H2O [cytoplasm] + aldehydo-D-xylose [periplasm] → ADP [cytoplasm] + H+ [cytoplasm] + phosphate [cytoplasm] + aldehydo-D-xylose [cytoplasm]

492. D-Xylose Reversible Transport, periplasmatic
   aldehydo-D-xylose [periplasm] ⇌ aldehydo-D-xylose [cytoplasm]

493. Zinc diffusion extracellular to periplasm
   Zinc [extracellular] ⇌ Zinc [periplasm]

494. zinc transport via ABC system, periplasmatic, EC 3.6.3.5
   ATP [cytoplasm] + H2O [cytoplasm] + Zinc [periplasm] → ADP [cytoplasm] + H+ [cytoplasm] + phosphate [cytoplasm] + Zinc [cytoplasm]